Fluorobenzoate degradation in Acinetobacter baumannii (strain 1656-2)
Subsystem of Path2Models BMID000000141895, a genome-scale metabolic model of Acinetobacter baumannii (strain 1656-2). It holds 13 reactions and 7 genes.
The model assigns no subsystems; reactions are grouped by the KEGG pathway of their KEGG reaction, so a group may be only a fragment of its pathway. Arrows are two-way because the pipeline did not curate directions.

1. 5-fluoromuconolactone lactonohydrolase (MNXR60664_i), EC 3.1.1.45
   H2O + 5-Fluoromuconolactone <=> 2 H(+) + maleylacetate + fluoride  (intracellular)
   Genes: ABK1_2236
   KEGG R08120

2. 4-fluoromuconolactone lactonohydrolase (MNXR60665_i), EC 3.1.1.45
   H2O + 4-Fluoromuconolactone <=> 2 H(+) + maleylacetate + fluoride  (intracellular)
   Genes: ABK1_2236
   KEGG R08121

3. 3-fluorocatechol:oxygen 1,2-oxidoreductase (MNXR17853_i), EC 1.13.11.1
   2 H(+) + 2-fluoromuconate <=> dioxygen + 3-fluorocatechol  (intracellular)
   Genes: ABK1_2425
   KEGG R08114

4. 3-fluorocyclohexadiene-cis,cis-1,2-diol-1-carboxylate:NAD+oxidoreductase (decarboxylating) (MNXR60658_i), EC 1.3.1.25
   H(+) + NAD(+) + 3-Fluorocyclohexadiene-cis,cis-1,2-diol-1-carboxylate <=> H(+) + NADH(2-) + CO(2) + 3-fluorocatechol  (intracellular)
   Genes: ABK1_1644
   KEGG R08111

5. 4-fluorocyclohexadiene-cis,cis-1,2-diol-1-carboxylate:NAD+oxidoreductase (decarboxylating) (MNXR60660_i), EC 1.3.1.25
   H(+) + NAD(+) + 4-Fluorocyclohexadiene-cis,cis-1,2-diol-1-carboxylate <=> H(+) + NADH(2-) + CO(2) + 4-Fluorocatechol  (intracellular)
   Genes: ABK1_1644
   KEGG R08113

6. 5-Fluorocyclohexadiene-cis,cis-1,2-diol-1-carboxylate:NAD+oxidoreductase (decarboxylating) (MNXR60659_i), EC 1.3.1.25
   H(+) + NAD(+) + 5-Fluorocyclohexadiene-cis,cis-1,2-diol-1-carboxylate <=> H(+) + NADH(2-) + CO(2) + 4-Fluorocatechol  (intracellular)
   Genes: ABK1_1644
   KEGG R08112

7. 4-fluorocatechol:oxygen 1,2-oxidoreductase (MNXR44384_i), EC 1.13.11.1
   2 H(+) + 3-Fluoro-cis,cis-muconate <=> dioxygen + 4-Fluorocatechol  (intracellular)
   Genes: ABK1_2425
   KEGG R08115

8. 3-fluorobenzoate,NADH:oxygen oxidoreductase (1,2-hydroxylating) (MNXR44379_i), EC 1.14.12.10
   H(+) + NADH(2-) + dioxygen + 3-fluorobenzoate <=> NAD(+) + 5-Fluorocyclohexadiene-cis,cis-1,2-diol-1-carboxylate  (intracellular)
   Genes: ABK1_1645 or ABK1_1646 or ABK1_1647
   KEGG R08109

9. 4-fluorobenzoate,NADH:oxygen oxidoreductase (1,2-hydroxylating) (MNXR44380_i), EC 1.14.12.10
   H(+) + NADH(2-) + dioxygen + 4-fluorobenzoate <=> NAD(+) + 4-Fluorocyclohexadiene-cis,cis-1,2-diol-1-carboxylate  (intracellular)
   Genes: ABK1_1645 or ABK1_1646 or ABK1_1647
   KEGG R08110

10. 2-fluorobenzoate,NADH:oxygen oxidoreductase (1,2-hydroxylating) (MNXR44376_i), EC 1.14.12.10
   H(+) + NADH(2-) + dioxygen + 2-fluorobenzoate <=> NAD(+) + 2-Fluorocyclohexadiene-cis,cis-1,2-diol-1-carboxylate  (intracellular)
   Genes: ABK1_1645 or ABK1_1646 or ABK1_1647
   KEGG R08100

11. 2-fluorobenzoate,NADH:oxygen oxidoreductase (1,2-hydroxylating) (MNXR44377_i), EC 1.14.12.10
   H(+) + NADH(2-) + dioxygen + 2-fluorobenzoate <=> NAD(+) + 6-Fluorocyclohexadiene-cis,cis-1,2-diol-1-carboxylate  (intracellular)
   Genes: ABK1_1645 or ABK1_1646 or ABK1_1647
   KEGG R08101

12. 3-fluorobenzoate,NADH:oxygen oxidoreductase (1,2-hydroxylating) (MNXR44378_i), EC 1.14.12.10
   H(+) + NADH(2-) + dioxygen + 3-fluorobenzoate <=> NAD(+) + 3-Fluorocyclohexadiene-cis,cis-1,2-diol-1-carboxylate  (intracellular)
   Genes: ABK1_1645 or ABK1_1646 or ABK1_1647
   KEGG R08108

13. 4-fluoromuconolactone lyase (decyclizing) (MNXR44385_i), EC 5.5.1.1
   H(+) + 3-Fluoro-cis,cis-muconate <=> 4-Fluoromuconolactone  (intracellular)
   Genes: ABK1_2423
   KEGG R08116